zebraGEM2_model (sysbiolux/IDARE-QuickStart): Cysteine Metabolism
Organism: an organism or community that the file does not name
13 reactions and 9 genes.
The model file names no subsystems; reactions are grouped by the subsystem or pathway that their identifiers have in BiGG, VMH, KEGG or MetaCyc, so a group may be only a fragment of its pathway.

1. ATP:adenylylsulfate 3'-phosphotransferase [cytosol], EC 2.7.1.25
   Adenosine 5'-phosphosulfate + ATP => ADP + 3'-Phosphoadenylyl sulfate  (cytoplasm)
   Genes: papss2a or papss2b or papss1

2. L-Cysteine:2-oxoglutarate aminotransferase [mitochondria], EC 2.6.1.1, 2.6.1.3
   2-Oxoglutarate + L-Cysteine <=> L-Glutamate + Mercaptopyruvate  (mitochondrial matrix)
   Genes: got2a or got2b

3. L-cysteate:2-oxoglutarate aminotransferase [mitochondria], EC 2.6.1.1
   L-Cysteate + 2-Oxoglutarate <=> 3spyr c + L-Glutamate  (mitochondrial matrix)
   Genes: got2a or got2b

4. L-cysteinylglycine dipeptidase [cytosol], EC 3.4.11.1, 3.4.11.2, 3.4.11.23
   Cys-Gly + H2O => L-Cysteine + Glycine  (cytoplasm)
   Genes: lap3

5. L-Cysteine hydrogen-sulfide-lyase (deaminating; pyruvate-forming) [cytosol], EC 4.4.1.1, 4.4.1.28, 4.4.1.8
   L-Cysteine + H2O => Hydrogen sulfide + Ammonia + Pyruvate  (cytoplasm)
   Genes: cth

6. L-Cysteine:2-oxoglutarate aminotransferase [cytosol], EC 2.6.1.1, 2.6.1.3
   2-Oxoglutarate + L-Cysteine <=> L-Glutamate + Mercaptopyruvate  (cytoplasm)
   Genes: got1

7. L-cysteate:2-oxoglutarate aminotransferase [cytosol], EC 2.6.1.1
   L-Cysteate + 2-Oxoglutarate <=> 3spyr c + L-Glutamate  (cytoplasm)
   Genes: got2a

8. L-Cystine L-Cysteine-lyase (deaminating) [cytosol], EC 4.4.1.1, 4.4.1.8, 4.4.1.
   L-Cystine + H2O => Ammonia + Pyruvate + Thcys c  (cytoplasm)
   Genes: cth

9. 3-sulfino-L-alanine:2-oxoglutarate aminotransferase [cytosol], EC 2.6.1.1
   3-Sulfino-L-alanine + 2-Oxoglutarate => 3snpyr c + L-Glutamate  (cytoplasm)
   Genes: got1

10. 3-sulfinopyruvate hydrolase (spotaneous reaction) [cytosol], EC 3.13.1
   H2O + 3snpyr c => H+ + Pyruvate + Sulfite  (cytoplasm)

11. sulfite oxidase [cytosol], EC 1.8.2.1
   H2O [cytoplasm] + Sulfite [cytoplasm] + 2 Ferricytochrome c [mitochondrial inner membrane] => 2 H+ [cytoplasm] + Sulfate [cytoplasm] + 2 Ferrocytochrome C [mitochondrial inner membrane]
   Genes: suox

12. 3-sulfino-L-alanine:2-oxoglutarate aminotransferase [mitochondria], EC 2.6.1.1
   3-Sulfino-L-alanine + 2-Oxoglutarate => 3snpyr c + L-Glutamate  (mitochondrial matrix)
   Genes: got2a or got2b

13. 3-sulfinopyruvate hydrolase (spotaneous reaction) [mitochondria], EC 3.13.1
   H2O + 3snpyr c => H+ + Pyruvate + Sulfite  (mitochondrial matrix)

Genes: papss2a, papss2b, papss1, cth, got1, got2a, got2b, lap3, suox